blankName (saracardoso/Metabolic_Models): Blood group biosynthesis
Organism: Homo sapiens
49 reactions and 16 genes.

- LacCer pool + UDP-N-acetylglucosamine => H+ + lc3Cer + UDP in the Golgi apparatus. MAR08275 (EC 2.4.1.206), encoded by B3GNT5.
- lc3Cer + UDP-galactose => H+ + lc4Cer + UDP in the Golgi apparatus. MAR08276 (EC 2.4.1.-), encoded by B3GALT5. Closed in the default model.
- GDP-L-fucose + lc4Cer => GDP + H+ + type I H glycolipid in the Golgi apparatus. MAR08262 (EC 2.4.1.69), encoded by FUT1 or FUT2. Closed in the default model.
- type I H glycolipid + UDP-N-acetyl-D-galactosamine => H+ + type I A glycolipid + UDP in the Golgi apparatus. MAR08263, encoded by ABO. Closed in the default model.
- GDP-L-fucose + type I A glycolipid => fucacgalfucgalacglcgalgluside heparan sulfate + GDP + H+ in the Golgi apparatus. MAR08264 (EC 2.4.1.65), encoded by FUT5 or FUT6 or FUT3. Closed in the default model.
- type I H glycolipid + UDP-galactose => H+ + type I B glycolipid + UDP in the Golgi apparatus. MAR08267 (EC 2.4.1.40), encoded by ABO. Closed in the default model.
- GDP-L-fucose + type I B glycolipid => fucgalfucgalacglcgalgluside heparan sulfate + GDP + H+ in the Golgi apparatus. MAR08268 (EC 2.4.1.65), encoded by FUT5 or FUT6 or FUT3. Closed in the default model.
- GDP-L-fucose + type I H glycolipid => GDP + glycolipid + H+ in the Golgi apparatus. MAR08271 (EC 2.4.1.65), encoded by FUT5 or FUT6 or FUT3. Closed in the default model.
- GDP-L-fucose + type I H glycolipid => GDP + H+ + Leb Glycolipid in the Golgi apparatus. Fucosyltransferase 3 (Galactoside 3 (4)-L-Fucosyltransferase, Lewis Blood Group Included) 1 (EC 2.4.1.65), encoded by FUT3. PMID 12424536, 12493760, 1977660. Closed in the default model.
- CMP-N-acetylneuraminate + lc4Cer => acngalacglcgalgluside heparan sulfate + CMP + H+ in the Golgi apparatus. MAR08318 (EC 2.4.99.6), encoded by ST3GAL4 or ST3GAL3. Closed in the default model.
- acngalacglcgalgluside heparan sulfate + GDP-L-fucose => GDP + H+ + IV3Neu5Ac,III4Fuc-Lc4Cer in the Golgi apparatus. MAR08319, encoded by FUT3. Closed in the default model.
- lc3Cer + UDP-galactose => H+ + lactoneotetraosylceramide + UDP in the Golgi apparatus. MAR08277 (EC 2.4.1.-), encoded by B3GNT3.
- lactoneotetraosylceramide + UDP-N-acetylglucosamine => H+ + nLc5Cer + UDP in the Golgi apparatus. MAR08278 (EC 2.4.1.-), encoded by B3GNT2.
- nLc5Cer [Golgi apparatus] + UDP-galactose [Golgi apparatus] => H+ [Golgi apparatus] + nLc6Cer [cytosol] + UDP [Golgi apparatus]. MAR08279 (EC 2.4.1.-), encoded by B3GNT3. Closed in the default model.
- nLc5Cer + UDP-galactose => H+ + nLc6Cer + UDP in the Golgi apparatus. UDP-GlcNac:Betagal Beta-1, 3-N-Acetylglucosaminyltransferase 3, Golgi Apparatus, encoded by B3GNT3. PMID 10072769.
- GDP-L-fucose + nLc6Cer => GDP + H+ + VI2Fuc-nLc6 in the Golgi apparatus. MAR08291 (EC 2.4.1.69), encoded by FUT1 or FUT2. Closed in the default model.
- UDP-N-acetyl-D-galactosamine + VI2Fuc-nLc6 => acgalfucgalacglcgal14acglcgalgluside heparan sulfate + H+ + UDP in the Golgi apparatus. MAR08292 (EC 2.4.1.40), encoded by ABO. Closed in the default model.
- acgalfucgalacglcgal14acglcgalgluside heparan sulfate + UDP-galactose => galacgalfucgalacglcgal14acglcgalgluside heparan sulfate + H+ + UDP in the Golgi apparatus. MAR08293 (EC 2.4.1.-), encoded by B3GNT3. Closed in the default model.
- galacgalfucgalacglcgal14acglcgalgluside heparan sulfate + GDP-L-fucose => fucgalacgalfucgalacglcgal14acglcgalgluside heparan sulfate + GDP + H+ in the Golgi apparatus. MAR08294 (EC 2.4.1.69), encoded by FUT1 or FUT2. Closed in the default model.
- fucgalacgalfucgalacglcgal14acglcgalgluside heparan sulfate + UDP-N-acetyl-D-galactosamine => H+ + type IIIAb + UDP in the Golgi apparatus. MAR08295 (EC 2.4.1.40), encoded by ABO. Closed in the default model.
- UDP-galactose + VI2Fuc-nLc6 => galfucgalacglcgal14acglcgalgluside heparan sulfate + H+ + UDP in the Golgi apparatus. MAR08298 (EC 2.4.1.40), encoded by ABO. Closed in the default model.
- GDP-L-fucose + VI2Fuc-nLc6 => fucfucgalacglcgal14acglcgalgluside heparan sulfate + GDP + H+ in the Golgi apparatus. MAR08330 (EC 2.4.1.-), encoded by FUT9. Closed in the default model.
- fucfucgalacglcgal14acglcgalgluside heparan sulfate + GDP-L-fucose => fucfucfucgalacglcgal14acglcgalgluside heparan sulfate + GDP + H+ in the Golgi apparatus. MAR08331 (EC 2.4.1.-), encoded by FUT9. Closed in the default model.
- nLc6Cer + UDP-N-acetylglucosamine => H+ + nLc7Cer + UDP in the Golgi apparatus. MAR08305, encoded by B3GNT2.
- nLc7Cer + UDP-galactose => H+ + nLc8Cer + UDP in the Golgi apparatus. MAR08306 (EC 2.4.1.-), encoded by B3GNT3.
- GDP-L-fucose + nLc8Cer => fucgalacglc13galacglcgal14acglcgalgluside heparan sulfate + GDP + H+ in the Golgi apparatus. MAR08307 (EC 2.4.1.-), encoded by FUT9.
- fucgalacglc13galacglcgal14acglcgalgluside heparan sulfate + GDP-L-fucose => fucfucgalacglc13galacglcgal14acglcgalgluside heparan sulfate + GDP + H+ in the Golgi apparatus. MAR08308 (EC 2.4.1.-), encoded by FUT9.
- fucfucgalacglc13galacglcgal14acglcgalgluside heparan sulfate + GDP-L-fucose => fucfucfucgalacglc13galacglcgal14acglcgalgluside heparan sulfate + GDP + H+ in the Golgi apparatus. MAR08309 (EC 2.4.1.-), encoded by FUT9.
- nLc6Cer + UDP-N-acetylglucosamine => G00077 + H+ + UDP in the Golgi apparatus. MAR08316 (EC 2.4.1.150), encoded by GCNT2. Closed in the default model.
- G00077 [Golgi apparatus] + UDP-galactose [Golgi apparatus] => H+ [cytosol] + iso-nLc8Cer [cytosol] + UDP [Golgi apparatus]. MAR08317 (EC 2.4.1.-), encoded by B3GNT3. Closed in the default model.
- G00077 + UDP-galactose => H+ + UDP + I-Antigen in the Golgi apparatus. UDP-GlcNac:Betagal Beta-1, 3-N-Acetylglucosaminyltransferase 3, Golgi Apparatus, encoded by B3GNT3. PMID 10072769. Closed in the default model.
- 2 GDP-L-fucose + I-Antigen => fucfucgalacglcgalacglcgal14acglcgalgluside heparan sulfate + 2 GDP + 2 H+ in the Golgi apparatus. Galactoside 2-Alpha-L-Fucosyltransferase 1 (EC 2.4.1.69), encoded by FUT1. PMID 2118655. Closed in the default model.
- fucfucgalacglcgalacglcgal14acglcgalgluside heparan sulfate + 2 UDP-galactose => galgalfucfucgalacglcgalacglcgal14acglcgalgluside heparan sulfate + 2 H+ + 2 UDP in the Golgi apparatus. MAR08302 (EC 2.4.1.40), encoded by ABO. Closed in the default model.
- GDP-L-fucose + nLc6Cer => GDP + H+ + V3Fuc-nLc6Cer in the Golgi apparatus. MAR08332 (EC 2.4.1.-), encoded by FUT9. Closed in the default model.
- GDP-L-fucose + V3Fuc-nLc6Cer => fucfuc132galacglcgal14acglcgalgluside heparan sulfate + GDP + H+ in the Golgi apparatus. MAR08333 (EC 2.4.1.-), encoded by FUT9. Closed in the default model.
- GDP-L-fucose + nLc6Cer => GDP + H+ + III3Fuc-nLc6Cer in the Golgi apparatus. MAR08334 (EC 2.4.1.-), encoded by FUT9. Closed in the default model.
- CMP-N-acetylneuraminate + nLc6Cer => CMP + H+ + VI3NeuAc-nLc6Cer in the Golgi apparatus. MAR08337 (EC 2.4.99.10), encoded by ST3GAL6. Closed in the default model.
- GDP-L-fucose + lactoneotetraosylceramide => GDP + H+ + type II H glycolipid in the Golgi apparatus. MAR08280 (EC 2.4.1.69), encoded by FUT1 or FUT2. Closed in the default model.
- type II H glycolipid + UDP-galactose => galfuc12gal14acglcgalgluside heparan sulfate + H+ + UDP in the Golgi apparatus. MAR08281 (EC 2.4.1.40), encoded by ABO. Closed in the default model.
- type II H glycolipid + UDP-N-acetyl-D-galactosamine => acgalfuc12gal14acglcgalgluside heparan sulfate + H+ + UDP in the Golgi apparatus. MAR08284 (EC 2.4.1.40), encoded by ABO. Closed in the default model.
- acgalfuc12gal14acglcgalgluside heparan sulfate + UDP-galactose => galacgalfuc12gal14acglcgalgluside heparan sulfate + H+ + UDP in the Golgi apparatus. MAR08285 (EC 2.4.1.-), encoded by B3GNT3. Closed in the default model.
- galacgalfuc12gal14acglcgalgluside heparan sulfate + GDP-L-fucose => GDP + H+ + type III H glycolipid in the Golgi apparatus. MAR08286 (EC 2.4.1.69), encoded by FUT1 or FUT2. Closed in the default model.
- type III H glycolipid + UDP-N-acetyl-D-galactosamine => H+ + type III A glycolipid + UDP in the Golgi apparatus. MAR08288 (EC 2.4.1.40), encoded by ABO. Closed in the default model.
- GDP-L-fucose + type II H glycolipid => GDP + glycolipid + H+ in the Golgi apparatus. MAR08287 (EC 2.4.1.-), encoded by FUT9. Closed in the default model.
- GDP-L-fucose + type II H glycolipid => GDP + H+ + Ley Glycolipid in the Golgi apparatus. Alpha- (1, 3)-Fucosyltransferase (EC 2.4.1.152), encoded by FUT9. PMID 10386598. Closed in the default model.
- GDP-L-fucose + lactoneotetraosylceramide => GDP + H+ + lacto-N-fucopentaosyl-III-ceramide in the Golgi apparatus. MAR08322 (EC 2.4.1.-), encoded by FUT9. Closed in the default model.
- CMP-N-acetylneuraminate + lactoneotetraosylceramide => CMP + H+ + sialyl-3-paragloboside in the Golgi apparatus. MAR08325 (EC 2.4.99.10), encoded by ST3GAL6. Closed in the default model.
- GDP-L-fucose + sialyl-3-paragloboside => GDP + H+ + IV3NeuAc,III3Fuc-nLc4Cer in the Golgi apparatus. MAR08326 (EC 2.4.1.-), encoded by FUT9. Closed in the default model.
- CMP-N-acetylneuraminate + sialyl-3-paragloboside => 3,8-LD1 + CMP + H+ in the Golgi apparatus. MAR08327 (EC 2.4.99.-), encoded by ST8SIA5. Closed in the default model.

Genes: FUT1, FUT2, ABO, FUT5, FUT6, FUT3, B3GNT5, B3GALT5, B3GNT3, B3GNT2, FUT9, GCNT2, ST3GAL4, ST3GAL3, ST3GAL6, ST8SIA5